Galactose metabolism in Clostridium cellulovorans (strain ATCC 35296 / DSM 3052 / OCM 3 / 743B)
Subsystem of Path2Models BMID000000141134, a genome-scale metabolic model of Clostridium cellulovorans (strain ATCC 35296 / DSM 3052 / OCM 3 / 743B). It holds 25 reactions and 26 genes.
The model assigns no subsystems; reactions are grouped by the KEGG pathway of their KEGG reaction, so a group may be only a fragment of its pathway. Arrows are two-way because the pipeline did not curate directions.

- alpha-D-glucose 6-phosphate(2-) <=> alpha-D-glucose 1-phosphate(2-) in the intracellular. alpha-D-Glucose 1-phosphate 1,6-phosphomutase (EC 5.4.2.10, 5.4.2.2, 5.4.2.5, 5.4.2.6, 5.4.2.8), encoded by Clocel_2120 or MetaCyc_GIXD_2185_MONOMER or MetaCyc_GIXD_2887_MONOMER. KEGG R00959.
- H(+) + diphosphate(3-) + UDP-D-glucose(2-) <=> H(+) + UTP (3-) + alpha-D-glucose 1-phosphate(2-) in the intracellular. UTP:alpha-D-glucose-1-phosphate uridylyltransferase (EC 2.7.7.9), encoded by Clocel_2118 or MetaCyc_GIXD_2183_MONOMER. KEGG R00289.
- alpha-D-galactose 1-phosphate(2-) + UDP-D-glucose(2-) <=> alpha-D-glucose 1-phosphate(2-) + UDP-alpha-D-galactose in the intracellular. UDP-glucose:alpha-D-galactose-1-phosphate uridylyltransferase (EC 2.7.7.12), encoded by Clocel_4088 or MetaCyc_GIXD_732_MONOMER or MetaCyc_GIXD_4194_MONOMER. KEGG R00955.
- UDP-D-glucose(2-) <=> UDP-alpha-D-galactose in the intracellular. UDP-glucose 4-epimerase (EC 5.1.3.2), encoded by Clocel_0897 or Clocel_4089 or MetaCyc_GIXD_4195_MONOMER. KEGG R00291.
- H(+) + diphosphate(3-) + UDP-alpha-D-galactose <=> H(+) + UTP (3-) + alpha-D-galactose 1-phosphate(2-) in the intracellular. UTP:alpha-D-galactose-1-phosphate uridylyltransferase (EC 2.7.7.10), encoded by Clocel_4088 or MetaCyc_GIXD_732_MONOMER. KEGG R00502.
- H(+) + alpha-D-galactose 1-phosphate(2-) + ADP <=> ATP + D-galactopyranose in the intracellular. ATP:D-galactose 1-phosphotransferase (EC 2.7.1.6), encoded by Clocel_4090. KEGG R01092.
- raffinose + D-galactopyranose <=> stachyose + H2O in the intracellular. R03634 (EC 3.2.1.22), encoded by Clocel_0560 or Clocel_2511 or Clocel_2787 or Clocel_2800. KEGG R03634, R06152.
- melibiose + D-galactopyranose <=> manninotriose + H2O in the intracellular. R05549 (EC 3.2.1.22), encoded by Clocel_0560 or Clocel_2511 or Clocel_2787 or Clocel_2800. KEGG R05549, R06096.
- H2O + raffinose <=> sucrose + D-galactopyranose in the intracellular. Raffinose galactohydrolase (EC 3.2.1.22), encoded by Clocel_0560 or Clocel_2511 or Clocel_2787 or Clocel_2800. KEGG R01103, R06070.
- H2O + 3-beta-D-galactosyl-sn-glycerol <=> alditol + D-galactopyranose in the intracellular. Galactosylglycerol galactohydrolase (EC 3.2.1.22), encoded by Clocel_0560 or Clocel_2511 or Clocel_2787 or Clocel_2800. KEGG R01104.
- H2O + Epimelibiose <=> D-mannopyranose + D-galactopyranose in the intracellular. Epimelibiose galactohydrolase (EC 3.2.1.22), encoded by Clocel_0560 or Clocel_2511 or Clocel_2787 or Clocel_2800. KEGG R01329, R06142.
- H2O + 1-O-β-D-glucopyranosyl-D-mannitol <=> D-glucitol + D-galactopyranose in the intracellular. Melibiitol galactohydrolase (EC 3.2.1.22), encoded by Clocel_0560 or Clocel_2511 or Clocel_2787 or Clocel_2800. KEGG R02926.
- H2O + alpha-D-galactosyl-(1->3)-1D-myo-inositol <=> myo-inositol + D-galactopyranose in the intracellular. 3-O-alpha-D-Galactosyl-1D-myo-inositol galactohydrolase (EC 3.2.1.22), encoded by Clocel_0560 or Clocel_2511 or Clocel_2787 or Clocel_2800. KEGG R01194, R06093.
- H2O + lactose <=> D-galactopyranose + alpha-D-glucose in the intracellular. Lactose galactohydrolase (EC 3.2.1.108, 3.2.1.23), encoded by Clocel_4083. KEGG R01678, R06098.
- H(+) + alpha-D-glucose 6-phosphate(2-) + ADP <=> ATP + alpha-D-glucose in the intracellular. ATP:alpha-D-glucose 6-phosphotransferase (EC 2.7.1.1, 2.7.1.2), encoded by Clocel_3765. KEGG R01786.
- H2O + alpha-D-glucose 6-phosphate(2-) <=> phosphate + alpha-D-glucose in the intracellular. alpha-D-Glucose 6-phosphate phosphohydrolase (EC 3.1.3.9), encoded by Clocel_3765. KEGG R01788.
- H2O + galactan <=> galactan + D-galactopyranose in the intracellular. Galactan galactohydrolase (EC 3.2.1.23), encoded by Clocel_0041 or Clocel_2022 or Clocel_2507 or Clocel_4083. KEGG R01105, R06202.
- melibiose + H2O <=> D-glucopyranose + D-galactopyranose in the intracellular. melibiose galactohydrolase (EC 3.2.1.20, 3.2.1.22), encoded by Clocel_0560 or Clocel_2511 or Clocel_2787 or Clocel_2800. KEGG R01101, R06091.
- sucrose + H2O <=> beta-D-fructofuranose + D-glucopyranose in the intracellular. sucrose glucohydrolase (EC 3.2.1.10, 3.2.1.20, 3.2.1.26, 3.2.1.48), encoded by Clocel_1073. KEGG R00801, R06087.
- 2 H(+) + D-tagatose 1,6-bisphosphate + UDP <=> UTP (3-) + D-tagatofuranose 6-phosphate(2-) in the intracellular. UTP:D-Tagatose 6-phosphate 1-phosphotransferase (EC 2.7.1.11), encoded by Clocel_0388 or Clocel_1603 or Clocel_2901. KEGG R03238.
- H(+) + D-tagatose 1,6-bisphosphate + ADP <=> ATP + D-tagatofuranose 6-phosphate(2-) in the intracellular. ATP:D-tagatose-6-phosphate 1-phosphotransferase (EC 2.7.1.11, 2.7.1.144, 2.7.1.145, 2.7.1.56), encoded by Clocel_0388 or Clocel_1603 or Clocel_2901. KEGG R03236.
- 2 H(+) + D-tagatose 1,6-bisphosphate + CDP <=> CTP(3-) + D-tagatofuranose 6-phosphate(2-) in the intracellular. CTP:D-Tagatose 6-phosphate 1-phosphotransferase (EC 2.7.1.11), encoded by Clocel_0388 or Clocel_1603 or Clocel_2901. KEGG R03237.
- 2 H(+) + D-tagatose 1,6-bisphosphate + IDP <=> ITP(3-) + D-tagatofuranose 6-phosphate(2-) in the intracellular. ITP:D-Tagatose 6-phosphate 1-phosphotransferase (EC 2.7.1.11), encoded by Clocel_0388 or Clocel_1603 or Clocel_2901. KEGG R03239.
- UDP-alpha-D-galactose <=> UDP-alpha-D-galactofuranose in the intracellular. UDP-D-galactopyranose furanomutase (EC 5.4.99.9), no gene assigned. KEGG R00505.
- H2O + N-acetyl-D-galactosamine 6-phosphate <=> acetate + D-galactosamine 6-phosphate in the intracellular. N-acetyl-D-galactosamine 6-phosphate amidohydrolase (EC 3.5.1.25), encoded by MetaCyc_GIXD_3026_MONOMER. KEGG R05168.

Genes: Clocel_2120, MetaCyc_GIXD_2185_MONOMER, MetaCyc_GIXD_2887_MONOMER, Clocel_3765, Clocel_2118, MetaCyc_GIXD_2183_MONOMER, Clocel_0560, Clocel_2511, Clocel_2787, Clocel_2800, Clocel_0388, Clocel_1603, Clocel_2901, Clocel_1073, Clocel_4083, Clocel_0897, Clocel_4089, MetaCyc_GIXD_4195_MONOMER, Clocel_4088, MetaCyc_GIXD_732_MONOMER, MetaCyc_GIXD_4194_MONOMER, Clocel_4090, Clocel_0041, Clocel_2022, Clocel_2507, MetaCyc_GIXD_3026_MONOMER